A KEGG organism pathway
Organism: Mucilaginibacter rubeus (Prokaryotes > Bacteria > Bacteroidota > Mucilaginibacter)
Derived from the reference map by orthology, which does not show that the pathway is active here.

[Reaction sequence 1]
1. beta-D-Glucose 6-phosphate => D-Glucono-1,5-lactone 6-phosphate. beta-D-Glucose 6-phosphate + NADP+ <=> D-Glucono-1,5-lactone 6-phosphate + NADPH + H+ (R02736, EC 1.1.1.363, 1.1.1.49). Catalysed by glucose-6-phosphate 1-dehydrogenase: zwf (DEO27_027140). Alternatively: beta-D-Glucose 6-phosphate + NAD+ <=> D-Glucono-1,5-lactone 6-phosphate + NADH + H+ (R10907, EC 1.1.1.363). Catalysed by glucose-6-phosphate 1-dehydrogenase: zwf.
2. D-Glucono-1,5-lactone 6-phosphate => 6-Phospho-D-gluconate. D-Glucono-1,5-lactone 6-phosphate + H2O <=> 6-Phospho-D-gluconate (R02035, EC 3.1.1.31). Catalysed by 6-phosphogluconolactonase: pgl (DEO27_027145); 6-phosphogluconolactonase: DEO27_029015.
3. 6-Phospho-D-gluconate => D-Ribulose 5-phosphate. 6-Phospho-D-gluconate + NADP+ <=> D-Ribulose 5-phosphate + CO2 + NADPH + H+ (R01528, EC 1.1.1.44). Catalysed by 6-phosphogluconate dehydrogenase: gndA (DEO27_027135). Alternatively: 6-Phospho-D-gluconate + NAD+ <=> D-Ribulose 5-phosphate + CO2 + NADH + H+ (R10221, EC 1.1.1.343). Catalysed by 6-phosphogluconate dehydrogenase: gndA.
4. D-Ribulose 5-phosphate <=> D-Xylulose 5-phosphate (R01529, EC 5.1.3.1). Catalysed by ribulose-phosphate 3-epimerase: DEO27_012670.
5. From the product of step 3: D-Ribulose 5-phosphate <=> D-Ribose 5-phosphate. D-Ribose 5-phosphate <=> D-Ribulose 5-phosphate (R01056, EC 5.3.1.6). Catalysed by ribose 5-phosphate isomerase A: rpiA (DEO27_012435), rpiA (DEO27_027120); ribose 5-phosphate isomerase B: rpiB (DEO27_026625).
6. D-Ribose 5-phosphate + D-Xylulose 5-phosphate <=> Sedoheptulose 7-phosphate + D-Glyceraldehyde 3-phosphate. Sedoheptulose 7-phosphate + D-Glyceraldehyde 3-phosphate <=> D-Ribose 5-phosphate + D-Xylulose 5-phosphate (R01641, EC 2.2.1.1). Catalysed by transketolase: DEO27_006390, DEO27_006395, DEO27_018545, DEO27_018550, tkt (DEO27_027115).
7. Sedoheptulose 7-phosphate + D-Glyceraldehyde 3-phosphate <=> D-Erythrose 4-phosphate + D-Fructose 6-phosphate (R08575, EC 2.2.1.2). Catalysed by transaldolase: tal (DEO27_021255), tal (DEO27_027125).
8. D-Erythrose 4-phosphate + D-Xylulose 5-phosphate <=> D-Fructose 6-phosphate + D-Glyceraldehyde 3-phosphate. D-Fructose 6-phosphate + D-Glyceraldehyde 3-phosphate <=> D-Erythrose 4-phosphate + D-Xylulose 5-phosphate (R01067, EC 2.2.1.1). Catalysed by transketolase: DEO27_006390, DEO27_006395, DEO27_018545, DEO27_018550, tkt.
9. D-Fructose 6-phosphate <=> alpha-D-Glucose 6-phosphate. alpha-D-Glucose 6-phosphate <=> D-Fructose 6-phosphate (R13199, EC 5.3.1.9). Catalysed by glucose-6-phosphate isomerase: DEO27_029450.
10. alpha-D-Glucose 6-phosphate <=> beta-D-Glucose 6-phosphate (R02739, EC 5.3.1.9). Catalysed by glucose-6-phosphate isomerase: DEO27_029450.

[Reaction sequence 2]
1. alpha-D-Glucose => alpha-D-Glucose 6-phosphate. ATP + alpha-D-Glucose <=> ADP + alpha-D-Glucose 6-phosphate (R01786, EC 2.7.1.2). Catalysed by glucokinase: DEO27_012265, DEO27_012775. Alternatively: Polyphosphate + alpha-D-Glucose <=> Polyphosphate + alpha-D-Glucose 6-phosphate (R02189, EC 2.7.1.63). Catalysed by polyphosphate glucokinase: DEO27_027110.
2. alpha-D-Glucose 6-phosphate <=> D-Fructose 6-phosphate. Reaction R13199 (DEO27_029450), as in step 9 of reaction sequence 1.
3. D-Fructose 6-phosphate => D-Fructose 1,6-bisphosphate. ATP + D-Fructose 6-phosphate <=> ADP + D-Fructose 1,6-bisphosphate (R00756, EC 2.7.1.11). Catalysed by 6-phosphofructokinase 1: pfkA (DEO27_017615), pfkA (DEO27_027290).
4. D-Fructose 1,6-bisphosphate <=> Glycerone phosphate + D-Glyceraldehyde 3-phosphate (R01068, EC 4.1.2.13). Catalysed by fructose-bisphosphate aldolase, class I: DEO27_006255; fructose-bisphosphate aldolase, class II: fbaA (DEO27_007130).
5. Glycerone phosphate <=> D-Glyceraldehyde 3-phosphate. D-Glyceraldehyde 3-phosphate <=> Glycerone phosphate (R01015, EC 5.3.1.1). Catalysed by triosephosphate isomerase (TIM): DEO27_006780.
6. D-Glyceraldehyde 3-phosphate <=> 3-Phospho-D-glyceroyl phosphate. D-Glyceraldehyde 3-phosphate + Orthophosphate + NAD+ <=> 3-Phospho-D-glyceroyl phosphate + NADH + H+ (R01061, EC 1.2.1.12). Catalysed by glyceraldehyde 3-phosphate dehydrogenase (phosphorylating): gap (DEO27_011500), gap (DEO27_017625), gap (DEO27_019375).
7. 3-Phospho-D-glyceroyl phosphate <=> 3-Phospho-D-glycerate. ATP + 3-Phospho-D-glycerate <=> ADP + 3-Phospho-D-glyceroyl phosphate (R01512, EC 2.7.2.3). Catalysed by phosphoglycerate kinase: DEO27_019360.
8. 3-Phospho-D-glycerate <=> 2-Phospho-D-glycerate. 2-Phospho-D-glycerate <=> 3-Phospho-D-glycerate (R01518, EC 5.4.2.11, 5.4.2.12). Catalysed by 2,3-bisphosphoglycerate-dependent phosphoglycerate mutase: gpmA (DEO27_010075); 2,3-bisphosphoglycerate-independent phosphoglycerate mutase: DEO27_018270.
9. 2-Phospho-D-glycerate <=> Phosphoenolpyruvate. 2-Phospho-D-glycerate <=> Phosphoenolpyruvate + H2O (R00658, EC 4.2.1.11). Catalysed by enolase 1/2/3: DEO27_030265.
10. Phosphoenolpyruvate => Pyruvate. ATP + Pyruvate <=> ADP + Phosphoenolpyruvate (R00200, EC 2.7.1.40). Catalysed by pyruvate kinase: pyk (DEO27_026585).

[Reaction sequence 3]
1. D-Ribulose 5-phosphate + Formaldehyde <=> D-arabino-Hex-3-ulose 6-phosphate (R05338, EC 4.1.2.43). Catalysed by 3-hexulose-6-phosphate synthase: DEO27_000305.
2. D-arabino-Hex-3-ulose 6-phosphate <=> D-Fructose 6-phosphate (R05339, EC 5.3.1.27). Catalysed by 6-phospho-3-hexuloisomerase: hxlB (DEO27_000310).
3. D-Fructose 6-phosphate => D-Fructose 1,6-bisphosphate. Reaction R00756 (pfkA), as in step 3 of reaction sequence 2.
4. D-Fructose 1,6-bisphosphate <=> D-Glyceraldehyde 3-phosphate. Reaction R01068 (DEO27_006255, fbaA), as in step 4 of reaction sequence 2.

[Reaction sequence 4]
1. 2-Oxoglutarate + Enzyme N6-(lipoyl)lysine => [Dihydrolipoyllysine-residue succinyltransferase] S-succinyldihydrolipoyllysine. 2-Oxoglutarate + Thiamin diphosphate <=> 3-Carboxy-1-hydroxypropyl-ThPP + CO2 (R00621, EC 1.2.4.2). Catalysed by 2-oxoglutarate dehydrogenase E1 component: DEO27_029610. Then: 3-Carboxy-1-hydroxypropyl-ThPP + Enzyme N6-(lipoyl)lysine <=> [Dihydrolipoyllysine-residue succinyltransferase] S-succinyldihydrolipoyllysine + Thiamin diphosphate (R03316, EC 1.2.4.2). Catalysed by 2-oxoglutarate dehydrogenase E1 component: DEO27_029610. Alternatively: 2-Oxoglutarate + Enzyme N6-(lipoyl)lysine <=> [Dihydrolipoyllysine-residue succinyltransferase] S-succinyldihydrolipoyllysine + CO2 (R01700, EC 1.2.4.2). Catalysed by 2-oxoglutarate dehydrogenase E1 component: DEO27_029610.
2. [Dihydrolipoyllysine-residue succinyltransferase] S-succinyldihydrolipoyllysine => Succinyl-CoA + Enzyme N6-(dihydrolipoyl)lysine. Succinyl-CoA + Enzyme N6-(dihydrolipoyl)lysine <=> CoA + [Dihydrolipoyllysine-residue succinyltransferase] S-succinyldihydrolipoyllysine (R02570, EC 2.3.1.61). Catalysed by 2-oxoglutarate dehydrogenase E2 component (dihydrolipoamide succinyltransferase): DEO27_012590, odhB (DEO27_029605).
3. Enzyme N6-(dihydrolipoyl)lysine => Enzyme N6-(lipoyl)lysine. Enzyme N6-(dihydrolipoyl)lysine + NAD+ <=> Enzyme N6-(lipoyl)lysine + NADH + H+ (R07618, EC 1.8.1.4). Catalysed by dihydrolipoyl dehydrogenase: lpdA (DEO27_004100), lpdA (DEO27_023130).
4. Succinyl-CoA <=> Succinate. ATP + Succinate + CoA <=> ADP + Orthophosphate + Succinyl-CoA (R00405, EC 6.2.1.5). Catalysed by succinyl-CoA synthetase alpha subunit: sucD (DEO27_030095); succinyl-CoA synthetase beta subunit: sucC (DEO27_004085).
5. Succinate <=> Fumarate. Quinone + Succinate <=> Hydroquinone + Fumarate (R02164, EC 1.3.5.1). Catalysed by succinate dehydrogenase flavoprotein subunit: DEO27_025855; succinate dehydrogenase iron-sulfur subunit: DEO27_025845.
6. Fumarate <=> (S)-Malate. (S)-Malate <=> Fumarate + H2O (R01082, EC 4.2.1.2). Catalysed by fumarate hydratase, class II: fumC (DEO27_025930).
7. (S)-Malate => Oxaloacetate. (S)-Malate + Quinone <=> Oxaloacetate + Hydroquinone (R00361, EC 1.1.5.4). Catalysed by malate dehydrogenase (quinone): DEO27_010280.

[Reaction sequence 5]
1. Glycine + Lipoylprotein <=> [Protein]-S8-aminomethyldihydrolipoyllysine + CO2 (R03425, EC 1.4.4.2). Catalysed by glycine cleavage system P protein (glycine dehydrogenase): gcvP (DEO27_001040).
2. [Protein]-S8-aminomethyldihydrolipoyllysine + Tetrahydrofolate <=> Dihydrolipoylprotein + 5,10-Methylenetetrahydrofolate + Ammonia (R04125, EC 2.1.2.10). Catalysed by glycine cleavage system T protein (aminomethyltransferase): gcvT (DEO27_025900).
3. Dihydrolipoylprotein => Lipoylprotein. Dihydrolipoylprotein + NAD+ <=> Lipoylprotein + NADH + H+ (R03815, EC 1.8.1.4). Catalysed by dihydrolipoyl dehydrogenase: lpdA.
4. From the substrate of step 2: Glycine + Tetrahydrofolate => Ammonia + 5,10-Methylenetetrahydrofolate. Glycine + Tetrahydrofolate + NAD+ <=> 5,10-Methylenetetrahydrofolate + Ammonia + CO2 + NADH + H+ (R01221, EC 1.4.1.27). Catalysed by glycine cleavage system P protein (glycine dehydrogenase): gcvP; dihydrolipoyl dehydrogenase: lpdA; glycine cleavage system T protein (aminomethyltransferase): gcvT; glycine cleavage system H protein: gcvH (DEO27_026015).

[Reaction sequence 6]
1. Oxaloacetate + Acetyl-CoA <=> Citrate. Citrate + CoA <=> Acetyl-CoA + H2O + Oxaloacetate (R00351, EC 2.3.3.1, 2.3.3.5). Catalysed by citrate synthase: DEO27_005525; 2-methylcitrate synthase: prpC (DEO27_015905).
2. Citrate => Isocitrate. Citrate <=> cis-Aconitate + H2O (R01325, EC 4.2.1.3). Catalysed by aconitate hydratase: DEO27_020495. Then: Isocitrate <=> cis-Aconitate + H2O (R01900, EC 4.2.1.3). Catalysed by aconitate hydratase: DEO27_020495. Alternatively: Citrate <=> Isocitrate (R01324, EC 4.2.1.3). Catalysed by aconitate hydratase: DEO27_020495.
3. Isocitrate => 2-Oxoglutarate. Isocitrate + NADP+ <=> Oxalosuccinate + NADPH + H+ (R01899, EC 1.1.1.42). Catalysed by isocitrate dehydrogenase: DEO27_001800. Then: Oxalosuccinate <=> 2-Oxoglutarate + CO2 (R00268, EC 1.1.1.42). Catalysed by isocitrate dehydrogenase: DEO27_001800. Alternatively: Isocitrate + NADP+ <=> 2-Oxoglutarate + CO2 + NADPH + H+ (R00267, EC 1.1.1.42). Catalysed by isocitrate dehydrogenase: DEO27_001800.

[Reaction sequence 7]
1. L-Serine => O-Acetyl-L-serine. L-Serine + Acetyl-CoA <=> O-Acetyl-L-serine + CoA (R00586, EC 2.3.1.30). Catalysed by serine O-acetyltransferase: DEO27_011730, DEO27_025145.
2. O-Acetyl-L-serine + Hydrogen sulfide => L-Cysteine. O-Acetyl-L-serine + Hydrogen sulfide <=> L-Cysteine + Acetate (R00897, EC 2.5.1.47). Catalysed by cysteine synthase: DEO27_017270.

[Reaction sequence 8 (genes listed for only part of it)]
1. CO2 + D-Ribulose 1,5-bisphosphate => 3-Phospho-D-glycerate. Reaction R00024. No gene is listed for this step.
2. 3-Phospho-D-glycerate <=> 3-Phospho-D-glyceroyl phosphate. Reaction R01512 (DEO27_019360), as in step 7 of reaction sequence 2.
3. 3-Phospho-D-glyceroyl phosphate <=> D-Glyceraldehyde 3-phosphate. Reaction R01061 (gap), as in step 6 of reaction sequence 2.
4. D-Glyceraldehyde 3-phosphate <=> Glycerone phosphate. Reaction R01015 (DEO27_006780), as in step 5 of reaction sequence 2.
5. D-Glyceraldehyde 3-phosphate + Glycerone phosphate <=> D-Fructose 1,6-bisphosphate. Reaction R01068 (DEO27_006255, fbaA), as in step 4 of reaction sequence 2.
6. D-Fructose 1,6-bisphosphate => D-Fructose 6-phosphate. D-Fructose 1,6-bisphosphate + H2O <=> D-Fructose 6-phosphate + Orthophosphate (R00762, EC 3.1.3.11). Catalysed by fructose-1,6-bisphosphatase I: DEO27_002325, DEO27_012355.
7. D-Fructose 6-phosphate + D-Glyceraldehyde 3-phosphate <=> D-Erythrose 4-phosphate + D-Xylulose 5-phosphate. Reaction R01067 (DEO27_006390, DEO27_006395, DEO27_018545, DEO27_018550, tkt), as in step 8 of reaction sequence 1.
8. D-Erythrose 4-phosphate + Glycerone phosphate => Sedoheptulose 1,7-bisphosphate. Sedoheptulose 1,7-bisphosphate <=> Glycerone phosphate + D-Erythrose 4-phosphate (R01829, EC 4.1.2.13). Catalysed by fructose-bisphosphate aldolase, class I: DEO27_006255; fructose-bisphosphate aldolase, class II: fbaA.
9. From the product of step 7: D-Erythrose 4-phosphate + D-Fructose 6-phosphate <=> Sedoheptulose 7-phosphate + D-Glyceraldehyde 3-phosphate. Reaction R08575 (tal), as in step 7 of reaction sequence 1.
10. From the product of step 8: Sedoheptulose 1,7-bisphosphate => Sedoheptulose 7-phosphate. Reaction R01845. No gene is listed for this step.
11. Sedoheptulose 7-phosphate + D-Glyceraldehyde 3-phosphate <=> D-Ribose 5-phosphate + D-Xylulose 5-phosphate. Reaction R01641 (DEO27_006390, DEO27_006395, DEO27_018545, DEO27_018550, tkt), as in step 6 of reaction sequence 1.
12. D-Ribose 5-phosphate <=> D-Ribulose 5-phosphate. Reaction R01056 (rpiA, rpiB), as in step 5 of reaction sequence 1.
13. From the product of step 11: D-Xylulose 5-phosphate <=> D-Ribulose 5-phosphate. Reaction R01529 (DEO27_012670), as in step 4 of reaction sequence 1.
14. D-Ribulose 5-phosphate => D-Ribulose 1,5-bisphosphate. Reaction R01523. No gene is listed for this step.

[Reaction sequence 9 (genes listed for only part of it)]
1. D-Gluconic acid => 2-Dehydro-3-deoxy-D-gluconate. Reaction R01538. No gene is listed for this step.
2. 2-Dehydro-3-deoxy-D-gluconate => 2-Dehydro-3-deoxy-6-phospho-D-gluconate. ATP + 2-Dehydro-3-deoxy-D-gluconate <=> ADP + 2-Dehydro-3-deoxy-6-phospho-D-gluconate (R01541, EC 2.7.1.45). Catalysed by 2-dehydro-3-deoxygluconokinase: DEO27_010180.
3. 2-Dehydro-3-deoxy-6-phospho-D-gluconate <=> D-Glyceraldehyde 3-phosphate + Pyruvate (R05605, EC 4.1.2.14). Catalysed by 2-dehydro-3-deoxyphosphogluconate aldolase / (4S)-4-hydroxy-2-oxoglutarate aldolase: DEO27_010175.
4. D-Glyceraldehyde 3-phosphate <=> 3-Phospho-D-glyceroyl phosphate. Reaction R01061 (gap), as in step 6 of reaction sequence 2.
5. 3-Phospho-D-glyceroyl phosphate <=> 3-Phospho-D-glycerate. Reaction R01512 (DEO27_019360), as in step 7 of reaction sequence 2.

[Reaction sequence 10 (genes listed for only part of it)]
1. 3-Phospho-D-glycerate => 3-Phosphonooxypyruvate. 3-Phospho-D-glycerate + NAD+ <=> 3-Phosphonooxypyruvate + NADH + H+ (R01513, EC 1.1.1.95). Catalysed by D-3-phosphoglycerate dehydrogenase / 2-oxoglutarate reductase: DEO27_012660, DEO27_021760, DEO27_028590.
2. 3-Phosphonooxypyruvate => O-Phospho-L-serine. O-Phospho-L-serine + 2-Oxoglutarate <=> 3-Phosphonooxypyruvate + L-Glutamate (R04173, EC 2.6.1.52). Catalysed by phosphoserine aminotransferase: serC (DEO27_012665).
3. O-Phospho-L-serine => L-Serine. Reaction R00582. No gene is listed for this step.

[Reaction sequence 11 (genes listed for only part of it)]
1. Phosphoenolpyruvate => Oxaloacetate. Orthophosphate + Oxaloacetate <=> H2O + Phosphoenolpyruvate + CO2 (R00345, EC 4.1.1.31). Catalysed by phosphoenolpyruvate carboxylase: DEO27_006620.
2. Oxaloacetate <=> (S)-Malate. Reaction R00343. No gene is listed for this step.
3. (S)-Malate <=> Pyruvate + CO2. (S)-Malate + NADP+ <=> Pyruvate + CO2 + NADPH + H+ (R00216, EC 1.1.1.40). Catalysed by malate dehydrogenase (oxaloacetate-decarboxylating)(NADP+): DEO27_020230.
4. Pyruvate => Phosphoenolpyruvate. Reaction R00206. No gene is listed for this step.

[Further reactions]
Acetyl-CoA => Malonyl-CoA. ATP + Acetyl-CoA + HCO3- <=> ADP + Orthophosphate + Malonyl-CoA (R00742, EC 6.4.1.2). Catalysed by acetyl-CoA carboxylase, biotin carboxylase subunit: accC (DEO27_026635); acetyl-CoA carboxylase carboxyl transferase subunit alpha: DEO27_019870; acetyl-CoA carboxylase carboxyl transferase subunit beta: DEO27_007125; acetyl-CoA carboxylase biotin carboxyl carrier protein: accB (DEO27_026640).
Succinate semialdehyde <=> 4-Hydroxybutanoic acid. 4-Hydroxybutanoic acid + NADP+ <=> Succinate semialdehyde + H+ + NADPH (R09281, EC 1.1.1.-). Catalysed by succinate semialdehyde reductase (NADPH): DEO27_030650.
Crotonoyl-CoA <=> (S)-3-Hydroxybutanoyl-CoA. (S)-3-Hydroxybutanoyl-CoA <=> Crotonoyl-CoA + H2O (R03026, EC 4.2.1.150). Catalysed by short-chain-enoyl-CoA hydratase: DEO27_027065.
(S)-3-Hydroxybutanoyl-CoA <=> Acetoacetyl-CoA. (S)-3-Hydroxybutanoyl-CoA + NAD+ <=> Acetoacetyl-CoA + NADH + H+ (R01975, EC 1.1.1.35). Catalysed by 3-hydroxyacyl-CoA dehydrogenase: DEO27_003210.
Acetoacetyl-CoA <=> Acetyl-CoA. 2 Acetyl-CoA <=> CoA + Acetoacetyl-CoA (R00238, EC 2.3.1.9). Catalysed by acetyl-CoA C-acetyltransferase: DEO27_013690.
Pyruvate => Phosphoenolpyruvate. ATP + Pyruvate + H2O <=> AMP + Phosphoenolpyruvate + Orthophosphate (R00199, EC 2.7.9.2). Catalysed by pyruvate, water dikinase: ppsA (DEO27_012360).
Hydrogen peroxide => Oxygen. 2 Hydrogen peroxide <=> Oxygen + 2 H2O (R00009, EC 1.11.1.6). Catalysed by catalase: DEO27_008005, DEO27_022690.
Glycine => L-Serine. 5,10-Methylenetetrahydrofolate + Glycine + H2O <=> Tetrahydrofolate + L-Serine (R00945, EC 2.1.2.1). Catalysed by glycine hydroxymethyltransferase: DEO27_020315.
Coenzyme M 7-mercaptoheptanoylthreonine-phosphate heterodisulfide => Coenzyme B + Coenzyme M. Coenzyme M 7-mercaptoheptanoylthreonine-phosphate heterodisulfide + Dihydromethanophenazine <=> Coenzyme B + Coenzyme M + Methanophenazine (R04540, EC 1.8.98.1). Catalysed by heterodisulfide reductase subunit D: DEO27_031095.
Acetate => Acetyl-CoA. ATP + Acetate + CoA <=> AMP + Diphosphate + Acetyl-CoA (R00235, EC 6.2.1.1). Catalysed by acetyl-CoA synthetase: acs (DEO27_023435).
10-Formyltetrahydrofolate => 5,10-Methenyltetrahydrofolate. 5,10-Methenyltetrahydrofolate + H2O <=> 10-Formyltetrahydrofolate + H+ (R01655, EC 3.5.4.9). Catalysed by methylenetetrahydrofolate dehydrogenase (NADP+) / methenyltetrahydrofolate cyclohydrolase: DEO27_009540.
5,10-Methenyltetrahydrofolate => 5,10-Methylenetetrahydrofolate. 5,10-Methylenetetrahydrofolate + NADP+ <=> 5,10-Methenyltetrahydrofolate + NADPH (R01220, EC 1.5.1.5). Catalysed by methylenetetrahydrofolate dehydrogenase (NADP+) / methenyltetrahydrofolate cyclohydrolase: DEO27_009540.
5,10-Methylenetetrahydrofolate => 5-Methyltetrahydrofolate. 5-Methyltetrahydrofolate + NAD+ <=> 5,10-Methylenetetrahydrofolate + NADH + H+ (R07168, EC 1.5.1.54). Catalysed by methylenetetrahydrofolate reductase (NADH): metF (DEO27_024350).
D-Ribose 5-phosphate <=> 5-Phospho-alpha-D-ribose 1-diphosphate. ATP + D-Ribose 5-phosphate <=> AMP + 5-Phospho-alpha-D-ribose 1-diphosphate (R01049, EC 2.7.6.1). Catalysed by ribose-phosphate pyrophosphokinase: DEO27_004600, DEO27_019710.
2-Oxoglutarate <=> L-Glutamate. L-Glutamate + NADP+ + H2O <=> 2-Oxoglutarate + Ammonia + NADPH + H+ (R00248, EC 1.4.1.3). Catalysed by glutamate dehydrogenase (NAD(P)+): DEO27_014155.
2-Methylcitrate => (Z)-But-2-ene-1,2,3-tricarboxylate. 2-Methylcitrate <=> (Z)-But-2-ene-1,2,3-tricarboxylate + H2O (R04424, EC 4.2.1.79). Catalysed by 2-methylcitrate dehydratase: DEO27_015900.
Pyruvate => Acetyl-CoA. Pyruvate + CoA + NAD+ <=> Acetyl-CoA + CO2 + NADH + H+ (R00209, EC 1.2.1.104). Catalysed by pyruvate dehydrogenase E1 component subunit alpha: pdhA (DEO27_028510); pyruvate dehydrogenase E1 component subunit beta: DEO27_026280; dihydrolipoyl dehydrogenase: lpdA; pyruvate dehydrogenase E2 component (dihydrolipoyllysine-residue acetyltransferase): DEO27_028515.
(S)-3-Hydroxybutanoyl-CoA <=> Acetoacetyl-CoA. (S)-3-Hydroxybutanoyl-CoA + NADP+ <=> Acetoacetyl-CoA + NADPH + H+ (R01976, EC 1.1.1.157). Catalysed by 3-hydroxybutyryl-CoA dehydrogenase: DEO27_006515.
D-Glyceraldehyde 3-phosphate => 3-Phospho-D-glycerate. D-Glyceraldehyde 3-phosphate + NADP+ + H2O <=> 3-Phospho-D-glycerate + NADPH + H+ (R01058, EC 1.2.1.9). Catalysed by glyceraldehyde-3-phosphate dehydrogenase (NADP+): DEO27_023745.
2-Oxoglutarate => Succinyl-CoA. 2-Oxoglutarate + CoA + NAD+ <=> Succinyl-CoA + CO2 + NADH + H+ (R08549, EC 1.2.1.105). Catalysed by 2-oxoglutarate dehydrogenase E1 component: DEO27_029610; dihydrolipoyl dehydrogenase: lpdA; 2-oxoglutarate dehydrogenase E2 component (dihydrolipoamide succinyltransferase): DEO27_012590, odhB.
alpha-D-Glucose 6-phosphate <=> beta-D-Fructose 6-phosphate (R02740, EC 5.3.1.9). Catalysed by glucose-6-phosphate isomerase: DEO27_029450.
L-Serine => Ammonia + Pyruvate. L-Serine <=> Pyruvate + Ammonia (R00220, EC 4.3.1.17, 4.3.1.19). Catalysed by L-serine dehydratase: DEO27_022405; threonine dehydratase: ilvA (DEO27_019505).
D-Gluconic acid => 6-Phospho-D-gluconate. ATP + D-Gluconic acid <=> ADP + 6-Phospho-D-gluconate (R01737, EC 2.7.1.12). Catalysed by gluconokinase: DEO27_016245.
Formaldehyde => Formate. S-(Hydroxymethyl)glutathione + NAD+ <=> S-Formylglutathione + NADH + H+ (R06983, EC 1.1.1.284). Catalysed by S-(hydroxymethyl)glutathione dehydrogenase / alcohol dehydrogenase: DEO27_021405.
Links beta-D-Glucose and D-Glucono-1,5-lactone. beta-D-Glucose + NAD+ <=> D-Glucono-1,5-lactone + NADH + H+ (R01520, EC 1.1.1.47). Catalysed by glucose 1-dehydrogenase: DEO27_010025.
D-Glucono-1,5-lactone => D-Gluconic acid. D-Glucono-1,5-lactone + H2O <=> D-Gluconic acid (R01519, EC 3.1.1.17). Catalysed by gluconolactonase: DEO27_012540.
Links beta-D-Glucose and D-Glucono-1,5-lactone. beta-D-Glucose + NADP+ <=> D-Glucono-1,5-lactone + NADPH + H+ (R01521, EC 1.1.1.47). Catalysed by glucose 1-dehydrogenase: DEO27_010025.

[Other genes on the map]
prpB (DEO27_015910): methylisocitrate lyase [K03417; EC 4.1.3.30]

The pathway described above: Carbon metabolism - Mucilaginibacter rubeus
KEGG pathway mrub01200
Class: Pathway map

[Modules complete in this genome]
Cysteine biosynthesis, serine => cysteine (M00021)
Formaldehyde assimilation, ribulose monophosphate pathway (M00345)
Citrate cycle, first carbon oxidation, oxaloacetate => 2-oxoglutarate (M00010)
Citrate cycle, second carbon oxidation, 2-oxoglutarate => oxaloacetate (M00011)
Glycolysis, core module involving three-carbon compounds (M00002)
Pentose phosphate pathway (Pentose phosphate cycle) (M00004)
PRPP biosynthesis, ribose-5P => PRPP (M00005)
Pentose phosphate pathway, oxidative phase, glucose-6P => ribulose-5P (M00006)
Glycolysis (Embden-Meyerhof pathway), glucose => pyruvate (M00001)
Pentose phosphate pathway, non-oxidative phase, fructose-6P => ribose-5P (M00007)
Glycine cleavage system (M00621)
Pentose phosphate pathway, archaea, fructose-6P => ribose-5P (M00580)
Pyruvate oxidation, pyruvate => acetyl-CoA (M00307)
Methylcitrate cycle (M00982)
